Reactions with no subsystem in Saccharomyces cerevisiae S288C (part 40 of 132)
Subsystem of modelSCE_PH20 (edkerk/pcSecYeastSpecies), a genome-scale metabolic model of Saccharomyces cerevisiae S288C. It holds 21264 reactions and 874 genes.

reaction | equation | compartment | EC | gene rule | PMID
YKR093W_misfold_ERAD_sec_Kar2p_complex: YKR093W ERAD misfold sec Kar2p complex | 15 H2O + 15 ATP + YKR093W -> 15 H+ + 15 phosphate + 15 ADP + YKR093W_misf | endoplasmic reticulum | - | - | -
YKR093W_ERAD2B | YKR093W_misf -> YKR093W_misf_G1 | endoplasmic reticulum | - | - | -
YKR093W_ERAD3B: YKR093W_ER no real function3 | YKR093W_misf_G1 -> YKR093W_misf_G2 | endoplasmic reticulum | - | - | -
YKR093W_ERAD4B: YKR093W_ER no real function4 | YKR093W_misf_G2 -> YKR093W_misf_G3 | endoplasmic reticulum | - | - | -
YKR093W_ERAD5B: YKR093W_GPImisfoldII | YKR093W_misf_G3 -> YKR093W_misf_G4 | endoplasmic reticulum | - | - | -
YKR093W_ERADL_sec_Cue1p_Ubc6p_Ubc7p_Yos9p_Hrd1p_Hrd3p_Der1p_Usa1p_complex: YKR093W_Survaliancecplx formation of misfoled protein_Yos9p_Hrd3p_Hrd1p_Usa1p_Der1p | YKR093W_misf_G4 -> YKR093W_misf_G5 | endoplasmic reticulum | - | - | -
YKR093W_cycle_accumulation | YKR093W_misf -> YKR093W_misf2 | endoplasmic reticulum | - | - | -
YKR093W_cycle_accumulation_sec_acc_Kar2p_complex: YKR093W cycle accumulation sec acc kar2p complex | 150 H2O + 150 ATP + YKR093W_misf2 -> 150 H+ + 150 phosphate + 150 ADP + YKR093W_misfolding_acc | endoplasmic reticulum | - | - | -
YKR093W_ERAD7C_sec_Dsk2p_Rad23p_Uba1p_complex: YKR093W ERAD sec Dsk2p Rad23p Uba1p complex | YKR093W_misf_G6 -> YKR093W_misfolding | cytoplasm | - | - | -
YKR093W_degradation_misfolding_c | YKR093W_misfolding -> YKR093W_subunit | cytoplasm | - | - | -
r_YKR093W_subunit_degradation | 781 H2O + 781 ATP + YKR093W_subunit -> 781 H+ + 781 phosphate + 34 L-glutamate + 19 L-methionine + 45 L-alanine + 17 L-glutamine + 781 ADP + 26 L-aspartate + 36 L-glycine + 13 L-arginine + 25 L-asparagine + 44 L-serine + 12 L-cysteine + 8 L-histidine + 54 L-isoleucine + 34 L-proline + 32 L-threonine + 13 L-tryptophan + 29 L-tyrosine + 43 L-leucine + 34 L-lysine + 51 L-phenylalanine + 33 L-valine | cytoplasm | - | - | -
YKR093W_COPII_TransM_ERGL1B_sec_Sec12p_Sar1p_Sec23p_Sec24p_Bet1p_Bos1p_complex: YKR093W_COPII_TransM_ERGL1B_sec_Sec12p_Sar1p_Sec23p_Sec24p_Bet1p_Bos1p_complex Pre budding complex forming for soluble proteins | H2O + GTP + YKR093W -> H+ + phosphate + GDP + YKR093W_COP_coated | endoplasmic reticulum | - | - | -
YKR093W_Mature: YKR093W Mature | YKR093W -> YKR093W_mature | Golgi | - | - | -
YLL001W_folding_m: YLL001W folding into m | YLL001W_peptide -> YLL001W_folding | mitochondrion | - | - | -
YLL001W_misfold_m: YLL001W Misfolding | YLL001W_folding -> YLL001W_misfolding | mitochondrion | - | - | -
YLL001W_degradation_misfolding_m: YLL001W Misfolding | YLL001W_misfolding -> YLL001W_subunit | mitochondrion | - | - | -
YLL012W_folding_lp: YLL012W folding into lp | YLL012W_peptide -> YLL012W_folding | lipid particle | - | - | -
YLL012W_misfold_lp: YLL012W Misfolding | YLL012W_folding -> YLL012W_misfolding | lipid particle | - | - | -
YLL012W_degradation_misfolding_lp: YLL012W Misfolding | YLL012W_misfolding -> YLL012W_subunit | lipid particle | - | - | -
YLL015W_degradation_misfolding_c | YLL015W_misfolding -> YLL015W_subunit | cytoplasm | - | - | -
r_YLL015W_subunit_degradation | 2026 H2O + 2026 ATP + YLL015W_subunit -> 2026 H+ + 2026 phosphate + 94 L-glutamate + 40 L-methionine + 77 L-alanine + 45 L-glutamine + 2026 ADP + 72 L-aspartate + 73 L-glycine + 72 L-arginine + 87 L-asparagine + 146 L-serine + 17 L-cysteine + 16 L-histidine + 139 L-isoleucine + 57 L-proline + 81 L-threonine + 20 L-tryptophan + 61 L-tyrosine + 186 L-leucine + 96 L-lysine + 76 L-phenylalanine + 105 L-valine | cytoplasm | - | - | -
YLL015W_GLNG_Golgi_N_linked_glycosylation_I_sec_Och1p_complex: YLL015W M8 GLNG Golgi N linked glycosylation I sec Och1p complex | GDP-alpha-D-mannose + YLL015W_M8 -> GDP + YLL015W_M8_GNG_G1 | Golgi | - | - | -
YLL015W_GLNG_Golgi_N_linked_glycosylation_II_sec_MPOLI_complex: YLL015W M8 GLNG Golgi N linked glycosylation II sec MPOLI complex | 9 GDP-alpha-D-mannose + YLL015W_M8_GNG_G1 -> 9 GDP + YLL015W_M8_GNG_G2 | Golgi | - | - | -
YLL015W_GLNG_Golgi_N_linked_glycosylation_III_sec_MPoLII_complex: YLL015W M8 GLNG Golgi N linked glycosylation III sec MPoLII complex | 30 GDP-alpha-D-mannose + YLL015W_M8_GNG_G2 -> 30 GDP + YLL015W_M8_GNG_G3 | Golgi | - | - | -
YLL015W_GLNG_Golgi_N_linked_glycosylation_II_sec_Mnn1p_Mnn2p_Mnn5p_complex: YLL015W M8 GLNG Golgi N linked glycosylation II sec Mnn1p Mnn2p Mnn5p complex | GDP-alpha-D-mannose + YLL015W_M8_GNG_G3 -> GDP + YLL015W_M8_GNG_G4 | Golgi | - | - | -
YLL015W_Mature: YLL015W_M8_GNG_G4 Mature | YLL015W_M8_GNG_G4 -> YLL015W_M8_GNG_G4_mature | Golgi | - | - | -
YLL028W_misfold_ERAD_sec_Kar2p_complex: YLL028W ERAD misfold sec Kar2p complex | 15 H2O + 15 ATP + YLL028W -> 15 H+ + 15 phosphate + 15 ADP + YLL028W_misf | endoplasmic reticulum | - | - | -
YLL028W_ERAD2B | YLL028W_misf -> YLL028W_misf_G1 | endoplasmic reticulum | - | - | -
YLL028W_ERAD3B: YLL028W_ER no real function3 | YLL028W_misf_G1 -> YLL028W_misf_G2 | endoplasmic reticulum | - | - | -
YLL028W_ERAD4B: YLL028W_ER no real function4 | YLL028W_misf_G2 -> YLL028W_misf_G3 | endoplasmic reticulum | - | - | -
YLL028W_ERAD5B: YLL028W_GPImisfoldII | YLL028W_misf_G3 -> YLL028W_misf_G4 | endoplasmic reticulum | - | - | -
YLL028W_ERADL_sec_Cue1p_Ubc6p_Ubc7p_Yos9p_Hrd1p_Hrd3p_Der1p_Usa1p_complex: YLL028W_Survaliancecplx formation of misfoled protein_Yos9p_Hrd3p_Hrd1p_Usa1p_Der1p | YLL028W_misf_G4 -> YLL028W_misf_G5 | endoplasmic reticulum | - | - | -
YLL028W_cycle_accumulation | YLL028W_misf -> YLL028W_misf2 | endoplasmic reticulum | - | - | -
YLL028W_cycle_accumulation_sec_acc_Kar2p_complex: YLL028W cycle accumulation sec acc kar2p complex | 150 H2O + 150 ATP + YLL028W_misf2 -> 150 H+ + 150 phosphate + 150 ADP + YLL028W_misfolding_acc | endoplasmic reticulum | - | - | -
YLL028W_ERAD7C_sec_Dsk2p_Rad23p_Uba1p_complex: YLL028W ERAD sec Dsk2p Rad23p Uba1p complex | YLL028W_misf_G6 -> YLL028W_misfolding | cytoplasm | - | - | -
YLL028W_degradation_misfolding_c | YLL028W_misfolding -> YLL028W_subunit | cytoplasm | - | - | -
r_YLL028W_subunit_degradation | 761 H2O + 761 ATP + YLL028W_subunit -> 761 H+ + 761 phosphate + 26 L-glutamate + 22 L-methionine + 59 L-alanine + 8 L-glutamine + 761 ADP + 18 L-aspartate + 48 L-glycine + 20 L-arginine + 19 L-asparagine + 35 L-serine + 12 L-cysteine + 11 L-histidine + 43 L-isoleucine + 33 L-proline + 33 L-threonine + 9 L-tryptophan + 26 L-tyrosine + 58 L-leucine + 21 L-lysine + 40 L-phenylalanine + 46 L-valine | cytoplasm | - | - | -
YLL028W_COPII_TransM_ERGL1B_sec_Sec12p_Sar1p_Sec23p_Sec24p_Bet1p_Bos1p_complex: YLL028W_COPII_TransM_ERGL1B_sec_Sec12p_Sar1p_Sec23p_Sec24p_Bet1p_Bos1p_complex Pre budding complex forming for soluble proteins | H2O + GTP + YLL028W -> H+ + phosphate + GDP + YLL028W_COP_coated | endoplasmic reticulum | - | - | -
YLL028W_Mature: YLL028W Mature | YLL028W -> YLL028W_mature | Golgi | - | - | -
YLL031C_GPIRI_sec_GPIR_complex: YLL031C_GPI_the luminal part of the protein is attached to a GPI anchor via a phosphoethanolaminethe luminal part of the protein is attached to a GPI anchor via a phosphoethanolamine_GPIR_complex | 6-O-2-O-((2-aminoethyl)phosphoryl)-alpha-D-mannosyl-(1-2)-{alpha-D-mannosyl-2-O-((2-aminoethyl)phosphoryl)-(1-2)-alpha-D-mannosyl-(1-6)-2-O-((2-aminoethyl)phosphoryl)-alpha-D-mannosyl-(1-4)-alpha-D-glucosaminyl}-O-acyl-1-phosphatidyl-1D-myo-inositol + YLL031C -> H2O + YLL031C_GPI_G1 | endoplasmic reticulum | - | - | -
YLL031C_GPIRIII_sec_Per1p_complex: YLL031C_GPI_removal of the unsaturated acyl chain at the sn-2 position of diacylglycerol to form lyso-GPI_Per1p | H2O + YLL031C_GPI_G2 -> oleate + YLL031C_GPI_G3 | endoplasmic reticulum | - | - | -
YLL031C_GPIRIV_sec_Gup1p_complex: YLL031C_GPI_C26 saturated acyl chain is transferred to the sn-2 position_Gup1p | hexacosanoyl-CoA + YLL031C_GPI_G3 -> H+ + CoA + YLL031C_GPI_G4 | endoplasmic reticulum | - | - | -
YLL031C_degradation_misfolding_c | YLL031C_misfolding -> YLL031C_subunit | cytoplasm | - | - | -
r_YLL031C_subunit_degradation | 1322 H2O + 1322 ATP + YLL031C_subunit -> 1322 H+ + 1322 phosphate + 34 L-glutamate + 23 L-methionine + 50 L-alanine + 35 L-glutamine + 1322 ADP + 53 L-aspartate + 52 L-glycine + 28 L-arginine + 56 L-asparagine + 77 L-serine + 12 L-cysteine + 30 L-histidine + 107 L-isoleucine + 38 L-proline + 68 L-threonine + 22 L-tryptophan + 32 L-tyrosine + 131 L-leucine + 46 L-lysine + 71 L-phenylalanine + 53 L-valine | cytoplasm | - | - | -
YLL031C_GLNG_Golgi_N_linked_glycosylation_I_sec_Och1p_complex: YLL031C GPI G6 M8 GLNG Golgi N linked glycosylation I sec Och1p complex | 10 GDP-alpha-D-mannose + YLL031C_GPI_G6_M8 -> 10 GDP + YLL031C_GPI_G6_M8_GNG_G1 | Golgi | - | - | -
YLL031C_GLNG_Golgi_N_linked_glycosylation_II_sec_MPOLI_complex: YLL031C GPI G6 M8 GLNG Golgi N linked glycosylation II sec MPOLI complex | 90 GDP-alpha-D-mannose + YLL031C_GPI_G6_M8_GNG_G1 -> 90 GDP + YLL031C_GPI_G6_M8_GNG_G2 | Golgi | - | - | -
YLL031C_GLNG_Golgi_N_linked_glycosylation_III_sec_MPoLII_complex: YLL031C GPI G6 M8 GLNG Golgi N linked glycosylation III sec MPoLII complex | 300 GDP-alpha-D-mannose + YLL031C_GPI_G6_M8_GNG_G2 -> 300 GDP + YLL031C_GPI_G6_M8_GNG_G3 | Golgi | - | - | -
YLL031C_GLNG_Golgi_N_linked_glycosylation_II_sec_Mnn1p_Mnn2p_Mnn5p_complex: YLL031C GPI G6 M8 GLNG Golgi N linked glycosylation II sec Mnn1p Mnn2p Mnn5p complex | 10 GDP-alpha-D-mannose + YLL031C_GPI_G6_M8_GNG_G3 -> 10 GDP + YLL031C_GPI_G6_M8_GNG_G4 | Golgi | - | - | -
YLL031C_Mature: YLL031C_GPI_G6_M8_GNG_G4 Mature | YLL031C_GPI_G6_M8_GNG_G4 -> YLL031C_GPI_G6_M8_GNG_G4_mature | Golgi | - | - | -
YLL041C_folding_m: YLL041C folding into m | YLL041C_peptide -> YLL041C_folding | mitochondrion | - | - | -
YLL041C_misfold_m: YLL041C Misfolding | YLL041C_folding -> YLL041C_misfolding | mitochondrion | - | - | -
YLL041C_degradation_misfolding_m: YLL041C Misfolding | YLL041C_misfolding -> YLL041C_subunit | mitochondrion | - | - | -
YLL043W_misfold_ERAD_sec_Kar2p_complex: YLL043W ERAD misfold sec Kar2p complex | 17 H2O + 17 ATP + YLL043W -> 17 H+ + 17 phosphate + 17 ADP + YLL043W_misf | endoplasmic reticulum | - | - | -
YLL043W_ERAD2B | YLL043W_misf -> YLL043W_misf_G1 | endoplasmic reticulum | - | - | -
YLL043W_ERAD3B: YLL043W_ER no real function3 | YLL043W_misf_G1 -> YLL043W_misf_G2 | endoplasmic reticulum | - | - | -
YLL043W_ERAD4B: YLL043W_ER no real function4 | YLL043W_misf_G2 -> YLL043W_misf_G3 | endoplasmic reticulum | - | - | -
YLL043W_ERAD5B: YLL043W_GPImisfoldII | YLL043W_misf_G3 -> YLL043W_misf_G4 | endoplasmic reticulum | - | - | -
YLL043W_ERADL_sec_Cue1p_Ubc6p_Ubc7p_Yos9p_Hrd1p_Hrd3p_Der1p_Usa1p_complex: YLL043W_Survaliancecplx formation of misfoled protein_Yos9p_Hrd3p_Hrd1p_Usa1p_Der1p | YLL043W_misf_G4 -> YLL043W_misf_G5 | endoplasmic reticulum | - | - | -
YLL043W_cycle_accumulation | YLL043W_misf -> YLL043W_misf2 | endoplasmic reticulum | - | - | -
YLL043W_cycle_accumulation_sec_acc_Kar2p_complex: YLL043W cycle accumulation sec acc kar2p complex | 170 H2O + 170 ATP + YLL043W_misf2 -> 170 H+ + 170 phosphate + 170 ADP + YLL043W_misfolding_acc | endoplasmic reticulum | - | - | -
YLL043W_ERAD7C_sec_Dsk2p_Rad23p_Uba1p_complex: YLL043W ERAD sec Dsk2p Rad23p Uba1p complex | YLL043W_misf_G6 -> YLL043W_misfolding | cytoplasm | - | - | -
YLL043W_degradation_misfolding_c | YLL043W_misfolding -> YLL043W_subunit | cytoplasm | - | - | -
r_YLL043W_subunit_degradation | 869 H2O + 869 ATP + YLL043W_subunit -> 869 H+ + 869 phosphate + 28 L-glutamate + 23 L-methionine + 51 L-alanine + 25 L-glutamine + 869 ADP + 35 L-aspartate + 49 L-glycine + 29 L-arginine + 55 L-asparagine + 69 L-serine + 6 L-cysteine + 18 L-histidine + 29 L-isoleucine + 34 L-proline + 43 L-threonine + 10 L-tryptophan + 25 L-tyrosine + 41 L-leucine + 29 L-lysine + 32 L-phenylalanine + 39 L-valine | cytoplasm | - | - | -
YLL043W_COPII_TransM_ERGL1B_sec_Sec12p_Sar1p_Sec23p_Sec24p_Bet1p_Bos1p_complex: YLL043W_COPII_TransM_ERGL1B_sec_Sec12p_Sar1p_Sec23p_Sec24p_Bet1p_Bos1p_complex Pre budding complex forming for soluble proteins | H2O + GTP + YLL043W -> H+ + phosphate + GDP + YLL043W_COP_coated | endoplasmic reticulum | - | - | -
YLL043W_Mature: YLL043W Mature | YLL043W -> YLL043W_mature | Golgi | - | - | -
YLL048C_degradation_misfolding_c | YLL048C_misfolding -> YLL048C_subunit | cytoplasm | - | - | -
r_YLL048C_subunit_degradation | 2159 H2O + 2159 ATP + YLL048C_subunit -> 2159 H+ + 2159 phosphate + 93 L-glutamate + 30 L-methionine + 105 L-alanine + 59 L-glutamine + 2159 ADP + 78 L-aspartate + 78 L-glycine + 76 L-arginine + 96 L-asparagine + 142 L-serine + 15 L-cysteine + 29 L-histidine + 152 L-isoleucine + 49 L-proline + 81 L-threonine + 27 L-tryptophan + 63 L-tyrosine + 185 L-leucine + 101 L-lysine + 98 L-phenylalanine + 105 L-valine | cytoplasm | - | - | -
YLL048C_GLNG_Golgi_N_linked_glycosylation_I_sec_Och1p_complex: YLL048C M8 GLNG Golgi N linked glycosylation I sec Och1p complex | 2 GDP-alpha-D-mannose + YLL048C_M8 -> 2 GDP + YLL048C_M8_GNG_G1 | Golgi | - | - | -
YLL048C_GLNG_Golgi_N_linked_glycosylation_II_sec_MPOLI_complex: YLL048C M8 GLNG Golgi N linked glycosylation II sec MPOLI complex | 18 GDP-alpha-D-mannose + YLL048C_M8_GNG_G1 -> 18 GDP + YLL048C_M8_GNG_G2 | Golgi | - | - | -
YLL048C_GLNG_Golgi_N_linked_glycosylation_III_sec_MPoLII_complex: YLL048C M8 GLNG Golgi N linked glycosylation III sec MPoLII complex | 60 GDP-alpha-D-mannose + YLL048C_M8_GNG_G2 -> 60 GDP + YLL048C_M8_GNG_G3 | Golgi | - | - | -
YLL048C_GLNG_Golgi_N_linked_glycosylation_II_sec_Mnn1p_Mnn2p_Mnn5p_complex: YLL048C M8 GLNG Golgi N linked glycosylation II sec Mnn1p Mnn2p Mnn5p complex | 2 GDP-alpha-D-mannose + YLL048C_M8_GNG_G3 -> 2 GDP + YLL048C_M8_GNG_G4 | Golgi | - | - | -
YLL048C_Mature: YLL048C_M8_GNG_G4 Mature | YLL048C_M8_GNG_G4 -> YLL048C_M8_GNG_G4_mature | Golgi | - | - | -
YLL051C_degradation_misfolding_c | YLL051C_misfolding -> YLL051C_subunit | cytoplasm | - | - | -
r_YLL051C_subunit_degradation | 903 H2O + 903 ATP + YLL051C_subunit -> 903 H+ + 903 phosphate + 26 L-glutamate + 8 L-methionine + 36 L-alanine + 16 L-glutamine + 903 ADP + 25 L-aspartate + 31 L-glycine + 27 L-arginine + 45 L-asparagine + 61 L-serine + 13 L-cysteine + 28 L-histidine + 66 L-isoleucine + 28 L-proline + 32 L-threonine + 14 L-tryptophan + 31 L-tyrosine + 78 L-leucine + 37 L-lysine + 54 L-phenylalanine + 40 L-valine | cytoplasm | - | - | -
YLL051C_GLNG_Golgi_N_linked_glycosylation_I_sec_Och1p_complex: YLL051C M8 GLNG Golgi N linked glycosylation I sec Och1p complex | 3 GDP-alpha-D-mannose + YLL051C_M8 -> 3 GDP + YLL051C_M8_GNG_G1 | Golgi | - | - | -
YLL051C_GLNG_Golgi_N_linked_glycosylation_II_sec_MPOLI_complex: YLL051C M8 GLNG Golgi N linked glycosylation II sec MPOLI complex | 27 GDP-alpha-D-mannose + YLL051C_M8_GNG_G1 -> 27 GDP + YLL051C_M8_GNG_G2 | Golgi | - | - | -
YLL051C_GLNG_Golgi_N_linked_glycosylation_III_sec_MPoLII_complex: YLL051C M8 GLNG Golgi N linked glycosylation III sec MPoLII complex | 90 GDP-alpha-D-mannose + YLL051C_M8_GNG_G2 -> 90 GDP + YLL051C_M8_GNG_G3 | Golgi | - | - | -
YLL051C_GLNG_Golgi_N_linked_glycosylation_II_sec_Mnn1p_Mnn2p_Mnn5p_complex: YLL051C M8 GLNG Golgi N linked glycosylation II sec Mnn1p Mnn2p Mnn5p complex | 3 GDP-alpha-D-mannose + YLL051C_M8_GNG_G3 -> 3 GDP + YLL051C_M8_GNG_G4 | Golgi | - | - | -
YLL051C_Mature: YLL051C_M8_GNG_G4 Mature | YLL051C_M8_GNG_G4 -> YLL051C_M8_GNG_G4_mature | Golgi | - | - | -
YLL052C_misfold_ERAD_sec_Kar2p_complex: YLL052C ERAD misfold sec Kar2p complex | 4 H2O + 4 ATP + YLL052C -> 4 H+ + 4 phosphate + 4 ADP + YLL052C_misf | endoplasmic reticulum | - | - | -
YLL052C_ERAD2B | YLL052C_misf -> YLL052C_misf_G1 | endoplasmic reticulum | - | - | -
YLL052C_ERAD3B: YLL052C_ER no real function3 | YLL052C_misf_G1 -> YLL052C_misf_G2 | endoplasmic reticulum | - | - | -
YLL052C_ERAD4B: YLL052C_ER no real function4 | YLL052C_misf_G2 -> YLL052C_misf_G3 | endoplasmic reticulum | - | - | -
YLL052C_ERAD5B: YLL052C_GPImisfoldII | YLL052C_misf_G3 -> YLL052C_misf_G4 | endoplasmic reticulum | - | - | -
YLL052C_ERADM_sec_Cue1p_Ubc6p_Ubc7p_Hrd1p_Hrd3p_Der1p_complex: YLL052C sec Cue1p Ubc6p Ubc7p Hrd1p Hrd3p Der1p complex | YLL052C_misf_G4 -> YLL052C_misf_G5 | endoplasmic reticulum | - | - | -
YLL052C_ERADM2_sec_Cue1p_Ubc6p_Ubc7p_Doa10p_complex | YLL052C_misf_G4 -> YLL052C_misf_G5 | endoplasmic reticulum | - | - | -
YLL052C_cycle_accumulation | YLL052C_misf -> YLL052C_misf2 | endoplasmic reticulum | - | - | -
YLL052C_cycle_accumulation_sec_acc_Kar2p_complex: YLL052C cycle accumulation sec acc kar2p complex | 40 H2O + 40 ATP + YLL052C_misf2 -> 40 H+ + 40 phosphate + 40 ADP + YLL052C_misfolding_acc | endoplasmic reticulum | - | - | -
YLL052C_ERAD7C_sec_Dsk2p_Rad23p_Uba1p_complex: YLL052C ERAD sec Dsk2p Rad23p Uba1p complex | YLL052C_misf_G6 -> YLL052C_misfolding | cytoplasm | - | - | -
YLL052C_degradation_misfolding_c | YLL052C_misfolding -> YLL052C_subunit | cytoplasm | - | - | -
r_YLL052C_subunit_degradation | 193 H2O + 193 ATP + YLL052C_subunit -> 193 H+ + 193 phosphate + 8 L-glutamate + 6 L-methionine + 7 L-alanine + 4 L-glutamine + 193 ADP + 9 L-aspartate + 10 L-glycine + 5 L-arginine + 8 L-asparagine + 14 L-serine + 8 L-cysteine + 7 L-histidine + 8 L-isoleucine + 7 L-proline + 7 L-threonine + 7 L-tryptophan + 2 L-tyrosine + 9 L-leucine + 2 L-lysine + 13 L-phenylalanine + 9 L-valine | cytoplasm | - | - | -
YLL052C_COPII_TransM_ERGL1B_sec_Sec12p_Sar1p_Sec23p_Sec24p_Bet1p_Bos1p_complex: YLL052C_COPII_TransM_ERGL1B_sec_Sec12p_Sar1p_Sec23p_Sec24p_Bet1p_Bos1p_complex Pre budding complex forming for soluble proteins | H2O + GTP + YLL052C -> H+ + phosphate + GDP + YLL052C_COP_coated | endoplasmic reticulum | - | - | -
YLL052C_Mature: YLL052C Mature | YLL052C -> YLL052C_mature | Golgi | - | - | -
YLL053C_misfold_ERAD_sec_Kar2p_complex: YLL053C ERAD misfold sec Kar2p complex | 4 H2O + 4 ATP + YLL053C -> 4 H+ + 4 phosphate + 4 ADP + YLL053C_misf | endoplasmic reticulum | - | - | -
YLL053C_ERAD2B | YLL053C_misf -> YLL053C_misf_G1 | endoplasmic reticulum | - | - | -
YLL053C_ERAD3B: YLL053C_ER no real function3 | YLL053C_misf_G1 -> YLL053C_misf_G2 | endoplasmic reticulum | - | - | -
YLL053C_ERAD4B: YLL053C_ER no real function4 | YLL053C_misf_G2 -> YLL053C_misf_G3 | endoplasmic reticulum | - | - | -
YLL053C_ERAD5B: YLL053C_GPImisfoldII | YLL053C_misf_G3 -> YLL053C_misf_G4 | endoplasmic reticulum | - | - | -
YLL053C_ERADL_sec_Cue1p_Ubc6p_Ubc7p_Yos9p_Hrd1p_Hrd3p_Der1p_Usa1p_complex: YLL053C_Survaliancecplx formation of misfoled protein_Yos9p_Hrd3p_Hrd1p_Usa1p_Der1p | YLL053C_misf_G4 -> YLL053C_misf_G5 | endoplasmic reticulum | - | - | -
YLL053C_cycle_accumulation | YLL053C_misf -> YLL053C_misf2 | endoplasmic reticulum | - | - | -
YLL053C_cycle_accumulation_sec_acc_Kar2p_complex: YLL053C cycle accumulation sec acc kar2p complex | 40 H2O + 40 ATP + YLL053C_misf2 -> 40 H+ + 40 phosphate + 40 ADP + YLL053C_misfolding_acc | endoplasmic reticulum | - | - | -
YLL053C_ERAD7C_sec_Dsk2p_Rad23p_Uba1p_complex: YLL053C ERAD sec Dsk2p Rad23p Uba1p complex | YLL053C_misf_G6 -> YLL053C_misfolding | cytoplasm | - | - | -
YLL053C_degradation_misfolding_c | YLL053C_misfolding -> YLL053C_subunit | cytoplasm | - | - | -
r_YLL053C_subunit_degradation | 170 H2O + 170 ATP + YLL053C_subunit -> 170 H+ + 170 phosphate + 5 L-glutamate + 6 L-methionine + 17 L-alanine + 3 L-glutamine + 170 ADP + 2 L-aspartate + 12 L-glycine + 5 L-arginine + 4 L-asparagine + 6 L-serine + 2 L-cysteine + 3 L-histidine + 5 L-isoleucine + 4 L-proline + 10 L-threonine + 4 L-tryptophan + 6 L-tyrosine + 18 L-leucine + 5 L-lysine + 7 L-phenylalanine + 8 L-valine | cytoplasm | - | - | -
YLL053C_COPII_TransM_ERGL1B_sec_Sec12p_Sar1p_Sec23p_Sec24p_Bet1p_Bos1p_complex: YLL053C_COPII_TransM_ERGL1B_sec_Sec12p_Sar1p_Sec23p_Sec24p_Bet1p_Bos1p_complex Pre budding complex forming for soluble proteins | H2O + GTP + YLL053C -> H+ + phosphate + GDP + YLL053C_COP_coated | endoplasmic reticulum | - | - | -
YLL053C_Mature: YLL053C Mature | YLL053C -> YLL053C_mature | Golgi | - | - | -
YLL060C_folding_m: YLL060C folding into m | YLL060C_peptide -> YLL060C_folding | mitochondrion | - | - | -
YLL060C_misfold_m: YLL060C Misfolding | YLL060C_folding -> YLL060C_misfolding | mitochondrion | - | - | -
YLL060C_degradation_misfolding_m: YLL060C Misfolding | YLL060C_misfolding -> YLL060C_subunit | mitochondrion | - | - | -
YLL061W_misfold_ERAD_sec_Kar2p_complex: YLL061W ERAD misfold sec Kar2p complex | 15 H2O + 15 ATP + YLL061W -> 15 H+ + 15 phosphate + 15 ADP + YLL061W_misf | endoplasmic reticulum | - | - | -
YLL061W_ERAD2B | YLL061W_misf -> YLL061W_misf_G1 | endoplasmic reticulum | - | - | -
YLL061W_ERAD3B: YLL061W_ER no real function3 | YLL061W_misf_G1 -> YLL061W_misf_G2 | endoplasmic reticulum | - | - | -
YLL061W_ERAD4B: YLL061W_ER no real function4 | YLL061W_misf_G2 -> YLL061W_misf_G3 | endoplasmic reticulum | - | - | -
YLL061W_ERAD5B: YLL061W_GPImisfoldII | YLL061W_misf_G3 -> YLL061W_misf_G4 | endoplasmic reticulum | - | - | -
YLL061W_ERADL_sec_Cue1p_Ubc6p_Ubc7p_Yos9p_Hrd1p_Hrd3p_Der1p_Usa1p_complex: YLL061W_Survaliancecplx formation of misfoled protein_Yos9p_Hrd3p_Hrd1p_Usa1p_Der1p | YLL061W_misf_G4 -> YLL061W_misf_G5 | endoplasmic reticulum | - | - | -
YLL061W_cycle_accumulation | YLL061W_misf -> YLL061W_misf2 | endoplasmic reticulum | - | - | -
YLL061W_cycle_accumulation_sec_acc_Kar2p_complex: YLL061W cycle accumulation sec acc kar2p complex | 150 H2O + 150 ATP + YLL061W_misf2 -> 150 H+ + 150 phosphate + 150 ADP + YLL061W_misfolding_acc | endoplasmic reticulum | - | - | -
YLL061W_ERAD7C_sec_Dsk2p_Rad23p_Uba1p_complex: YLL061W ERAD sec Dsk2p Rad23p Uba1p complex | YLL061W_misf_G6 -> YLL061W_misfolding | cytoplasm | - | - | -
YLL061W_degradation_misfolding_c | YLL061W_misfolding -> YLL061W_subunit | cytoplasm | - | - | -
r_YLL061W_subunit_degradation | 757 H2O + 757 ATP + YLL061W_subunit -> 757 H+ + 757 phosphate + 22 L-glutamate + 17 L-methionine + 44 L-alanine + 12 L-glutamine + 757 ADP + 19 L-aspartate + 48 L-glycine + 25 L-arginine + 19 L-asparagine + 63 L-serine + 17 L-cysteine + 8 L-histidine + 54 L-isoleucine + 21 L-proline + 25 L-threonine + 10 L-tryptophan + 26 L-tyrosine + 54 L-leucine + 20 L-lysine + 39 L-phenylalanine + 41 L-valine | cytoplasm | - | - | -
YLL061W_COPII_TransM_ERGL1B_sec_Sec12p_Sar1p_Sec23p_Sec24p_Bet1p_Bos1p_complex: YLL061W_COPII_TransM_ERGL1B_sec_Sec12p_Sar1p_Sec23p_Sec24p_Bet1p_Bos1p_complex Pre budding complex forming for soluble proteins | H2O + GTP + YLL061W -> H+ + phosphate + GDP + YLL061W_COP_coated | endoplasmic reticulum | - | - | -
YLL061W_Mature: YLL061W Mature | YLL061W -> YLL061W_mature | Golgi | - | - | -
YLR020C_misfold_ERAD_sec_Kar2p_complex: YLR020C ERAD misfold sec Kar2p complex | 13 H2O + 13 ATP + YLR020C -> 13 H+ + 13 phosphate + 13 ADP + YLR020C_misf | endoplasmic reticulum | - | - | -
YLR020C_ERAD2B | YLR020C_misf -> YLR020C_misf_G1 | endoplasmic reticulum | - | - | -
YLR020C_ERAD3B: YLR020C_ER no real function3 | YLR020C_misf_G1 -> YLR020C_misf_G2 | endoplasmic reticulum | - | - | -
YLR020C_ERAD4B: YLR020C_ER no real function4 | YLR020C_misf_G2 -> YLR020C_misf_G3 | endoplasmic reticulum | - | - | -
YLR020C_ERAD5B: YLR020C_GPImisfoldII | YLR020C_misf_G3 -> YLR020C_misf_G4 | endoplasmic reticulum | - | - | -
YLR020C_ERADL_sec_Cue1p_Ubc6p_Ubc7p_Yos9p_Hrd1p_Hrd3p_Der1p_Usa1p_complex: YLR020C_Survaliancecplx formation of misfoled protein_Yos9p_Hrd3p_Hrd1p_Usa1p_Der1p | YLR020C_misf_G4 -> YLR020C_misf_G5 | endoplasmic reticulum | - | - | -
YLR020C_cycle_accumulation | YLR020C_misf -> YLR020C_misf2 | endoplasmic reticulum | - | - | -
YLR020C_cycle_accumulation_sec_acc_Kar2p_complex: YLR020C cycle accumulation sec acc kar2p complex | 130 H2O + 130 ATP + YLR020C_misf2 -> 130 H+ + 130 phosphate + 130 ADP + YLR020C_misfolding_acc | endoplasmic reticulum | - | - | -
YLR020C_ERAD7C_sec_Dsk2p_Rad23p_Uba1p_complex: YLR020C ERAD sec Dsk2p Rad23p Uba1p complex | YLR020C_misf_G6 -> YLR020C_misfolding | cytoplasm | - | - | -
YLR020C_degradation_misfolding_c | YLR020C_misfolding -> YLR020C_subunit | cytoplasm | - | - | -
r_YLR020C_subunit_degradation | 672 H2O + 672 ATP + YLR020C_subunit -> 672 H+ + 672 phosphate + 25 L-glutamate + 17 L-methionine + 27 L-alanine + 14 L-glutamine + 672 ADP + 39 L-aspartate + 26 L-glycine + 25 L-arginine + 38 L-asparagine + 34 L-serine + 2 L-cysteine + 15 L-histidine + 29 L-isoleucine + 24 L-proline + 18 L-threonine + 14 L-tryptophan + 20 L-tyrosine + 55 L-leucine + 42 L-lysine + 28 L-phenylalanine + 26 L-valine | cytoplasm | - | - | -
YLR020C_COPII_TransM_ERGL1B_sec_Sec12p_Sar1p_Sec23p_Sec24p_Bet1p_Bos1p_complex: YLR020C_COPII_TransM_ERGL1B_sec_Sec12p_Sar1p_Sec23p_Sec24p_Bet1p_Bos1p_complex Pre budding complex forming for soluble proteins | H2O + GTP + YLR020C -> H+ + phosphate + GDP + YLR020C_COP_coated | endoplasmic reticulum | - | - | -
YLR020C_Mature: YLR020C Mature | YLR020C -> YLR020C_mature | Golgi | - | - | -
YLR038C_DSB_sec_BIP_NEFS_complex: YLR038C_DSB_PDI_BIP_NEFS_complex Formation of folding complex with Kar2ATP and disulfide bond formation | 2.1 H2O + 2.1 ATP + YLR038C -> 2.1 H+ + 2.1 phosphate + 2.1 ADP + YLR038C_Kar2ATPcplx | endoplasmic reticulum | - | - | -
YLR038C_ERAD7C_sec_Dsk2p_Rad23p_Uba1p_complex: YLR038C DSB ERAD sec Dsk2p Rad23p Uba1p complex | YLR038C_DSB_misf_G6 -> YLR038C_misfolding | cytoplasm | - | - | -
YLR038C_degradation_misfolding_c | YLR038C_misfolding -> YLR038C_subunit | cytoplasm | - | - | -
r_YLR038C_subunit_degradation | 107 H2O + 107 ATP + YLR038C_subunit -> 107 H+ + 107 phosphate + 4 L-glutamate + 3 L-methionine + 5 L-alanine + 6 L-glutamine + 107 ADP + 9 L-aspartate + 4 L-glycine + 2 L-arginine + 5 L-asparagine + 3 L-serine + 4 L-cysteine + 3 L-histidine + 3 L-isoleucine + 4 L-proline + 3 L-threonine + 4 L-tryptophan + 3 L-tyrosine + 3 L-leucine + 7 L-lysine + 5 L-phenylalanine + 4 L-valine | cytoplasm | - | - | -
YLR038C_Mature: YLR038C_DSB Mature | YLR038C_DSB -> YLR038C_DSB_mature | Golgi | - | - | -
YLR043C_DSB_sec_BIP_NEFS_complex: YLR043C_DSB_PDI_BIP_NEFS_complex Formation of folding complex with Kar2ATP and disulfide bond formation | 2.6 H2O + 2.6 ATP + YLR043C -> 2.6 H+ + 2.6 phosphate + 2.6 ADP + YLR043C_Kar2ATPcplx | endoplasmic reticulum | - | - | -
YLR043C_ERAD7C_sec_Dsk2p_Rad23p_Uba1p_complex: YLR043C DSB ERAD sec Dsk2p Rad23p Uba1p complex | YLR043C_DSB_misf_G6 -> YLR043C_misfolding | cytoplasm | - | - | -
YLR043C_degradation_misfolding_c | YLR043C_misfolding -> YLR043C_subunit | cytoplasm | - | - | -
r_YLR043C_subunit_degradation | 133 H2O + 133 ATP + YLR043C_subunit -> 133 H+ + 133 phosphate + 6 L-glutamate + 5 L-methionine + 16 L-alanine + 6 L-glutamine + 133 ADP + 7 L-aspartate + 4 L-glycine + 4 L-asparagine + 4 L-serine + 2 L-cysteine + 5 L-isoleucine + 5 L-proline + 4 L-threonine + L-tryptophan + 3 L-tyrosine + 6 L-leucine + 10 L-lysine + 6 L-phenylalanine + 10 L-valine | cytoplasm | - | - | -
YLR043C_Mature: YLR043C_DSB Mature | YLR043C_DSB -> YLR043C_DSB_mature | Golgi | - | - | -
YLR047C_degradation_misfolding_c | YLR047C_misfolding -> YLR047C_subunit | cytoplasm | - | - | -
r_YLR047C_subunit_degradation | 891 H2O + 891 ATP + YLR047C_subunit -> 891 H+ + 891 phosphate + 26 L-glutamate + 11 L-methionine + 28 L-alanine + 16 L-glutamine + 891 ADP + 30 L-aspartate + 33 L-glycine + 41 L-arginine + 36 L-asparagine + 55 L-serine + 12 L-cysteine + 29 L-histidine + 59 L-isoleucine + 39 L-proline + 39 L-threonine + 11 L-tryptophan + 29 L-tyrosine + 80 L-leucine + 33 L-lysine + 41 L-phenylalanine + 39 L-valine | cytoplasm | - | - | -
YLR047C_GLNG_Golgi_N_linked_glycosylation_I_sec_Och1p_complex: YLR047C M8 GLNG Golgi N linked glycosylation I sec Och1p complex | 3 GDP-alpha-D-mannose + YLR047C_M8 -> 3 GDP + YLR047C_M8_GNG_G1 | Golgi | - | - | -
YLR047C_GLNG_Golgi_N_linked_glycosylation_II_sec_MPOLI_complex: YLR047C M8 GLNG Golgi N linked glycosylation II sec MPOLI complex | 27 GDP-alpha-D-mannose + YLR047C_M8_GNG_G1 -> 27 GDP + YLR047C_M8_GNG_G2 | Golgi | - | - | -
YLR047C_GLNG_Golgi_N_linked_glycosylation_III_sec_MPoLII_complex: YLR047C M8 GLNG Golgi N linked glycosylation III sec MPoLII complex | 90 GDP-alpha-D-mannose + YLR047C_M8_GNG_G2 -> 90 GDP + YLR047C_M8_GNG_G3 | Golgi | - | - | -
YLR047C_GLNG_Golgi_N_linked_glycosylation_II_sec_Mnn1p_Mnn2p_Mnn5p_complex: YLR047C M8 GLNG Golgi N linked glycosylation II sec Mnn1p Mnn2p Mnn5p complex | 3 GDP-alpha-D-mannose + YLR047C_M8_GNG_G3 -> 3 GDP + YLR047C_M8_GNG_G4 | Golgi | - | - | -
YLR047C_Mature: YLR047C_M8_GNG_G4 Mature | YLR047C_M8_GNG_G4 -> YLR047C_M8_GNG_G4_mature | Golgi | - | - | -
YLR056W_misfold_ERAD_sec_Kar2p_complex: YLR056W ERAD misfold sec Kar2p complex | 9 H2O + 9 ATP + YLR056W -> 9 H+ + 9 phosphate + 9 ADP + YLR056W_misf | endoplasmic reticulum | - | - | -
YLR056W_ERAD2B | YLR056W_misf -> YLR056W_misf_G1 | endoplasmic reticulum | - | - | -
YLR056W_ERAD3B: YLR056W_ER no real function3 | YLR056W_misf_G1 -> YLR056W_misf_G2 | endoplasmic reticulum | - | - | -
YLR056W_ERAD4B: YLR056W_ER no real function4 | YLR056W_misf_G2 -> YLR056W_misf_G3 | endoplasmic reticulum | - | - | -
YLR056W_ERAD5B: YLR056W_GPImisfoldII | YLR056W_misf_G3 -> YLR056W_misf_G4 | endoplasmic reticulum | - | - | -
YLR056W_ERADM_sec_Cue1p_Ubc6p_Ubc7p_Hrd1p_Hrd3p_Der1p_complex: YLR056W sec Cue1p Ubc6p Ubc7p Hrd1p Hrd3p Der1p complex | YLR056W_misf_G4 -> YLR056W_misf_G5 | endoplasmic reticulum | - | - | -
YLR056W_ERADM2_sec_Cue1p_Ubc6p_Ubc7p_Doa10p_complex | YLR056W_misf_G4 -> YLR056W_misf_G5 | endoplasmic reticulum | - | - | -
YLR056W_cycle_accumulation | YLR056W_misf -> YLR056W_misf2 | endoplasmic reticulum | - | - | -
YLR056W_cycle_accumulation_sec_acc_Kar2p_complex: YLR056W cycle accumulation sec acc kar2p complex | 90 H2O + 90 ATP + YLR056W_misf2 -> 90 H+ + 90 phosphate + 90 ADP + YLR056W_misfolding_acc | endoplasmic reticulum | - | - | -
YLR056W_ERAD7C_sec_Dsk2p_Rad23p_Uba1p_complex: YLR056W ERAD sec Dsk2p Rad23p Uba1p complex | YLR056W_misf_G6 -> YLR056W_misfolding | cytoplasm | - | - | -
YLR056W_degradation_misfolding_c | YLR056W_misfolding -> YLR056W_subunit | cytoplasm | - | - | -
r_YLR056W_subunit_degradation | 474 H2O + 474 ATP + YLR056W_subunit -> 474 H+ + 474 phosphate + 14 L-glutamate + 10 L-methionine + 18 L-alanine + 8 L-glutamine + 474 ADP + 20 L-aspartate + 14 L-glycine + 14 L-arginine + 20 L-asparagine + 25 L-serine + 4 L-cysteine + 18 L-histidine + 19 L-isoleucine + 17 L-proline + 18 L-threonine + 10 L-tryptophan + 20 L-tyrosine + 44 L-leucine + 20 L-lysine + 26 L-phenylalanine + 27 L-valine | cytoplasm | - | - | -
YLR056W_COPII_TransM_ERGL1B_sec_Sec12p_Sar1p_Sec23p_Sec24p_Bet1p_Bos1p_complex: YLR056W_COPII_TransM_ERGL1B_sec_Sec12p_Sar1p_Sec23p_Sec24p_Bet1p_Bos1p_complex Pre budding complex forming for soluble proteins | H2O + GTP + YLR056W -> H+ + phosphate + GDP + YLR056W_COP_coated | endoplasmic reticulum | - | - | -
YLR056W_Mature: YLR056W Mature | YLR056W -> YLR056W_mature | Golgi | - | - | -
YLR057W_DSB_sec_BIP_NEFS_complex: YLR057W_DSB_PDI_BIP_NEFS_complex Formation of folding complex with Kar2ATP and disulfide bond formation | 21.25 H2O + 21.25 ATP + YLR057W -> 21.25 H+ + 21.25 phosphate + 21.25 ADP + YLR057W_Kar2ATPcplx | endoplasmic reticulum | - | - | -
YLR057W_degradation_misfolding_c | YLR057W_misfolding -> YLR057W_subunit | cytoplasm | - | - | -
r_YLR057W_subunit_degradation | 1076 H2O + 1076 ATP + YLR057W_subunit -> 1076 H+ + 1076 phosphate + 53 L-glutamate + 23 L-methionine + 23 L-alanine + 34 L-glutamine + 1076 ADP + 61 L-aspartate + 44 L-glycine + 32 L-arginine + 54 L-asparagine + 78 L-serine + 7 L-cysteine + 11 L-histidine + 63 L-isoleucine + 35 L-proline + 50 L-threonine + 9 L-tryptophan + 27 L-tyrosine + 86 L-leucine + 63 L-lysine + 42 L-phenylalanine + 34 L-valine | cytoplasm | - | - | -
YLR057W_GLNG_Golgi_N_linked_glycosylation_I_sec_Och1p_complex: YLR057W DSB M8 GLNG Golgi N linked glycosylation I sec Och1p complex | GDP-alpha-D-mannose + YLR057W_DSB_M8 -> GDP + YLR057W_DSB_M8_GNG_G1 | Golgi | - | - | -
YLR057W_GLNG_Golgi_N_linked_glycosylation_II_sec_MPOLI_complex: YLR057W DSB M8 GLNG Golgi N linked glycosylation II sec MPOLI complex | 9 GDP-alpha-D-mannose + YLR057W_DSB_M8_GNG_G1 -> 9 GDP + YLR057W_DSB_M8_GNG_G2 | Golgi | - | - | -
YLR057W_GLNG_Golgi_N_linked_glycosylation_III_sec_MPoLII_complex: YLR057W DSB M8 GLNG Golgi N linked glycosylation III sec MPoLII complex | 30 GDP-alpha-D-mannose + YLR057W_DSB_M8_GNG_G2 -> 30 GDP + YLR057W_DSB_M8_GNG_G3 | Golgi | - | - | -
YLR057W_GLNG_Golgi_N_linked_glycosylation_II_sec_Mnn1p_Mnn2p_Mnn5p_complex: YLR057W DSB M8 GLNG Golgi N linked glycosylation II sec Mnn1p Mnn2p Mnn5p complex | GDP-alpha-D-mannose + YLR057W_DSB_M8_GNG_G3 -> GDP + YLR057W_DSB_M8_GNG_G4 | Golgi | - | - | -
YLR057W_Mature: YLR057W_DSB_M8_GNG_G4 Mature | YLR057W_DSB_M8_GNG_G4 -> YLR057W_DSB_M8_GNG_G4_mature | Golgi | - | - | -
YLR081W_misfold_ERAD_sec_Kar2p_complex: YLR081W ERAD misfold sec Kar2p complex | 14 H2O + 14 ATP + YLR081W -> 14 H+ + 14 phosphate + 14 ADP + YLR081W_misf | endoplasmic reticulum | - | - | -
YLR081W_ERAD2B | YLR081W_misf -> YLR081W_misf_G1 | endoplasmic reticulum | - | - | -
YLR081W_ERAD3B: YLR081W_ER no real function3 | YLR081W_misf_G1 -> YLR081W_misf_G2 | endoplasmic reticulum | - | - | -
YLR081W_ERAD4B: YLR081W_ER no real function4 | YLR081W_misf_G2 -> YLR081W_misf_G3 | endoplasmic reticulum | - | - | -
YLR081W_ERAD5B: YLR081W_GPImisfoldII | YLR081W_misf_G3 -> YLR081W_misf_G4 | endoplasmic reticulum | - | - | -
YLR081W_ERADL_sec_Cue1p_Ubc6p_Ubc7p_Yos9p_Hrd1p_Hrd3p_Der1p_Usa1p_complex: YLR081W_Survaliancecplx formation of misfoled protein_Yos9p_Hrd3p_Hrd1p_Usa1p_Der1p | YLR081W_misf_G4 -> YLR081W_misf_G5 | endoplasmic reticulum | - | - | -
YLR081W_cycle_accumulation | YLR081W_misf -> YLR081W_misf2 | endoplasmic reticulum | - | - | -
YLR081W_cycle_accumulation_sec_acc_Kar2p_complex: YLR081W cycle accumulation sec acc kar2p complex | 140 H2O + 140 ATP + YLR081W_misf2 -> 140 H+ + 140 phosphate + 140 ADP + YLR081W_misfolding_acc | endoplasmic reticulum | - | - | -
YLR081W_ERAD7C_sec_Dsk2p_Rad23p_Uba1p_complex: YLR081W ERAD sec Dsk2p Rad23p Uba1p complex | YLR081W_misf_G6 -> YLR081W_misfolding | cytoplasm | - | - | -
YLR081W_degradation_misfolding_c | YLR081W_misfolding -> YLR081W_subunit | cytoplasm | - | - | -
r_YLR081W_subunit_degradation | 746 H2O + 746 ATP + YLR081W_subunit -> 746 H+ + 746 phosphate + 29 L-glutamate + 21 L-methionine + 38 L-alanine + 19 L-glutamine + 746 ADP + 16 L-aspartate + 52 L-glycine + 15 L-arginine + 20 L-asparagine + 51 L-serine + 15 L-cysteine + 7 L-histidine + 40 L-isoleucine + 21 L-proline + 27 L-threonine + 14 L-tryptophan + 25 L-tyrosine + 49 L-leucine + 30 L-lysine + 38 L-phenylalanine + 48 L-valine | cytoplasm | - | - | -
YLR081W_COPII_TransM_ERGL1B_sec_Sec12p_Sar1p_Sec23p_Sec24p_Bet1p_Bos1p_complex: YLR081W_COPII_TransM_ERGL1B_sec_Sec12p_Sar1p_Sec23p_Sec24p_Bet1p_Bos1p_complex Pre budding complex forming for soluble proteins | H2O + GTP + YLR081W -> H+ + phosphate + GDP + YLR081W_COP_coated | endoplasmic reticulum | - | - | -
YLR081W_Mature: YLR081W Mature | YLR081W -> YLR081W_mature | Golgi | - | - | -
YLR089C_folding_m: YLR089C folding into m | YLR089C_peptide -> YLR089C_folding | mitochondrion | - | - | -
YLR089C_misfold_m: YLR089C Misfolding | YLR089C_folding -> YLR089C_misfolding | mitochondrion | - | - | -
YLR089C_degradation_misfolding_m: YLR089C Misfolding | YLR089C_misfolding -> YLR089C_subunit | mitochondrion | - | - | -
YLR092W_misfold_ERAD_sec_Kar2p_complex: YLR092W ERAD misfold sec Kar2p complex | 22 H2O + 22 ATP + YLR092W -> 22 H+ + 22 phosphate + 22 ADP + YLR092W_misf | endoplasmic reticulum | - | - | -
YLR092W_ERAD2B | YLR092W_misf -> YLR092W_misf_G1 | endoplasmic reticulum | - | - | -
YLR092W_ERAD3B: YLR092W_ER no real function3 | YLR092W_misf_G1 -> YLR092W_misf_G2 | endoplasmic reticulum | - | - | -
YLR092W_ERAD4B: YLR092W_ER no real function4 | YLR092W_misf_G2 -> YLR092W_misf_G3 | endoplasmic reticulum | - | - | -
YLR092W_ERAD5B: YLR092W_GPImisfoldII | YLR092W_misf_G3 -> YLR092W_misf_G4 | endoplasmic reticulum | - | - | -
YLR092W_ERADL_sec_Cue1p_Ubc6p_Ubc7p_Yos9p_Hrd1p_Hrd3p_Der1p_Usa1p_complex: YLR092W_Survaliancecplx formation of misfoled protein_Yos9p_Hrd3p_Hrd1p_Usa1p_Der1p | YLR092W_misf_G4 -> YLR092W_misf_G5 | endoplasmic reticulum | - | - | -
YLR092W_cycle_accumulation | YLR092W_misf -> YLR092W_misf2 | endoplasmic reticulum | - | - | -
YLR092W_cycle_accumulation_sec_acc_Kar2p_complex: YLR092W cycle accumulation sec acc kar2p complex | 220 H2O + 220 ATP + YLR092W_misf2 -> 220 H+ + 220 phosphate + 220 ADP + YLR092W_misfolding_acc | endoplasmic reticulum | - | - | -
YLR092W_ERAD7C_sec_Dsk2p_Rad23p_Uba1p_complex: YLR092W ERAD sec Dsk2p Rad23p Uba1p complex | YLR092W_misf_G6 -> YLR092W_misfolding | cytoplasm | - | - | -
YLR092W_degradation_misfolding_c | YLR092W_misfolding -> YLR092W_subunit | cytoplasm | - | - | -
r_YLR092W_subunit_degradation | 1160 H2O + 1160 ATP + YLR092W_subunit -> 1160 H+ + 1160 phosphate + 42 L-glutamate + 11 L-methionine + 61 L-alanine + 21 L-glutamine + 1160 ADP + 49 L-aspartate + 53 L-glycine + 32 L-arginine + 46 L-asparagine + 81 L-serine + 14 L-cysteine + 17 L-histidine + 63 L-isoleucine + 48 L-proline + 51 L-threonine + 17 L-tryptophan + 42 L-tyrosine + 79 L-leucine + 52 L-lysine + 45 L-phenylalanine + 70 L-valine | cytoplasm | - | - | -
YLR092W_COPII_TransM_ERGL1B_sec_Sec12p_Sar1p_Sec23p_Sec24p_Bet1p_Bos1p_complex: YLR092W_COPII_TransM_ERGL1B_sec_Sec12p_Sar1p_Sec23p_Sec24p_Bet1p_Bos1p_complex Pre budding complex forming for soluble proteins | H2O + GTP + YLR092W -> H+ + phosphate + GDP + YLR092W_COP_coated | endoplasmic reticulum | - | - | -
YLR092W_Mature: YLR092W Mature | YLR092W -> YLR092W_mature | Golgi | - | - | -
YLR100W_misfold_ERAD_sec_Kar2p_complex: YLR100W ERAD misfold sec Kar2p complex | 9 H2O + 9 ATP + YLR100W -> 9 H+ + 9 phosphate + 9 ADP + YLR100W_misf | endoplasmic reticulum | - | - | -
YLR100W_ERAD2B | YLR100W_misf -> YLR100W_misf_G1 | endoplasmic reticulum | - | - | -
YLR100W_ERAD3B: YLR100W_ER no real function3 | YLR100W_misf_G1 -> YLR100W_misf_G2 | endoplasmic reticulum | - | - | -